Gut microbiome atlas model msp_0103: Aminobenzoate degradation
Organism: [Clostridium] innocuum (metagenomic species pangenome msp_0103)
3 reactions.
The model file names no subsystems; reactions are grouped by the subsystem or pathway that their identifiers have in BiGG, VMH, KEGG or MetaCyc, so a group may be only a fragment of its pathway.

1. 4-Nitrophenyl phosphate phosphohydrolase (rxn02166), EC 3.1.3.1, 3.1.3.2, 3.1.3.41
   H2O + 4-Nitrophenyl phosphate → Phosphate + H+ + PNP  (cytosol)

2. NADPH:p-benzoquinone oxidoreductase (rxn03558), EC 1.6.5.6, 1.6.5.2
   NADPH + H+ + Chinone → NADP + Quinol  (cytosol)

3. 3-hydroxy-5-oxohexanoyl-CoA:acetate CoA-transferase (rxn07623), EC 2.8.3.8
   Acetyl-CoA + 3-Hydroxy-5-oxohexanoate ⇌ Acetate + 3-Hydroxy-5-oxohexanoyl-CoA  (cytosol)